Automatically generated from KEGG database (eljungqvist/eciGEL): Carbon fixation in photosynthetic organisms
Organism: an organism or community that the file does not name
5 reactions and 3 genes.

reaction | equation | compartment | EC | gene rule | PMID
D-Fructose 6-phosphate:D-glyceraldehyde-3-phosphate glycolaldehyde transferase | D-Fructose 6-phosphate + D-Glyceraldehyde 3-phosphate => D-Xylulose 5-phosphate + D-Erythrose 4-phosphate | cytosol | 2.2.1.1 | IB49_16905 | -
D-Fructose 6-phosphate:D-glyceraldehyde-3-phosphate glycolaldehyde transferase (reversible) | D-Xylulose 5-phosphate + D-Erythrose 4-phosphate => D-Fructose 6-phosphate + D-Glyceraldehyde 3-phosphate | cytosol | 2.2.1.1 | IB49_16905 | -
sedoheptulose 1,7-bisphosphate D-glyceraldehyde-3-phosphate-lyase (reversible) | Glycerone phosphate + D-Erythrose 4-phosphate => Sedoheptulose 1,7-bisphosphate | cytosol | 4.1.2.13 | IB49_09485 | -
sedoheptulose 1,7-bisphosphate D-glyceraldehyde-3-phosphate-lyase | Sedoheptulose 1,7-bisphosphate => Glycerone phosphate + D-Erythrose 4-phosphate | cytosol | 4.1.2.13 | IB49_09485 | -
Sedoheptulose 1,7-bisphosphate 1-phosphohydrolase | H2O + Sedoheptulose 1,7-bisphosphate => Orthophosphate + Sedoheptulose 7-phosphate | cytosol | 3.1.3.11, 3.1.3.37 | IB49_09470 | -